conversion (pg42876/Formicicum_project): Reactions with no subsystem (part 5 of 12)
Organism: Escherichia coli str. K-12 substr. MG1655
1519 reactions and 771 genes.

496. Glutathiolselenolate+Nicotinamideadeninedinucleotidephosphate-reduced=>Nicotinamideadeninedinucleotidephosphate+Selenide+Reducedglutathione
   Glutathiolselenolate_C10H16N3O6SSe + Nicotinamide adenine dinucleotide phosphate - reduced_C21H26N7O17P3 → Nicotinamide adenine dinucleotide phosphate_C21H25N7O17P3 + Selenide_HSe + Reduced glutathione_C10H16N3O6S  (4)

497. ATPC10H12N5O13P3+Reducedglutathione+Spermidine=>H++Glutathionylspermidine+Phosphate+ADPC10H12N5O10P2, EC 6.3.1.9, 6.3.1.8
   ATP C10H12N5O13P3_C10H12N5O13P3 + Reduced glutathione_C10H16N3O6S + Spermidine_C7H22N3 → H+_H + Glutathionylspermidine_C17H36N6O5S + Phosphate_HO4P + ADP C10H12N5O10P2_C10H12N5O10P2  (4)
   Genes: gss [b2988]

498. Glutathionylspermidine+H2OH2O=>Reducedglutathione+Spermidine, EC 3.5.1.78
   Glutathionylspermidine_C17H36N6O5S + H2O H2O_H2O → Reduced glutathione_C10H16N3O6S + Spermidine_C7H22N3  (4)
   Genes: gss [b2988]

499. H++Reducedglutathione+Selenite=>Oxidizedglutathione+H2OH2O+Selenodiglutathione
   2 H+_H + 4 Reduced glutathione_C10H16N3O6S + Selenite_O3Se → Oxidized glutathione_C20H30N6O12S2 + 3 H2O H2O_H2O + Selenodiglutathione_C20H30N6O12S2Se  (4)

500. Reducedglutathione+Formaldehyde<=>Hydroxymethylglutathione, EC 4.4.1.22
   Reduced glutathione_C10H16N3O6S + Formaldehyde_CH2O ⇌ Hydroxymethylglutathione_C11H18N3O7S  (4)
   Genes: none (spontaneous)

501. Reducedglutathione+Methylglyoxal=>(R)-S-Lactoylglutathione, EC 4.4.1.5
   Reduced glutathione_C10H16N3O6S + Methylglyoxal_C3H4O2 → (R)-S-Lactoylglutathione_C13H20N3O8S  (4)
   Genes: gloA [b1651]

502. (R)-S-Lactoylglutathione+H2OH2O=>D-Lactate+H++Reducedglutathione, EC 3.1.2.6
   (R)-S-Lactoylglutathione_C13H20N3O8S + H2O H2O_H2O → D-Lactate_C3H5O3 + H+_H + Reduced glutathione_C10H16N3O6S  (4)
   Genes: gloB [b0212]

503. 2-hydroxyethyldisulfide+Reducedglutathione=>Oxidizedglutathione+Mercaptoethanol
   2-hydroxyethyldisulfide_C4H10O2S2 + 2 Reduced glutathione_C10H16N3O6S → Oxidized glutathione_C20H30N6O12S2 + 2 Mercaptoethanol_C2H6OS  (4)
   Genes: yghU [b2989]

504. Hydrogenperoxide+Reducedglutathione=>Oxidizedglutathione+H2OH2O, EC 1.11.1.9
   Hydrogen peroxide_H2O2 + 2 Reduced glutathione_C10H16N3O6S → Oxidized glutathione_C20H30N6O12S2 + 2 H2O H2O_H2O  (4)
   Genes: btuE [b1710]

505. H++Trans-Oct-2-enoyl-[acyl-carrierprotein]+Nicotinamideadeninedinucleotide-reduced=>Octanoyl-ACP(n-C8:0ACP)+Nicotinamideadeninedinucleotide, EC 2.3.1.-
   H+_H + Trans-Oct-2-enoyl-[acyl-carrier protein]_C19H33N2O8PRS + Nicotinamide adenine dinucleotide - reduced_C21H27N7O14P2 → Octanoyl-ACP (n-C8:0ACP)_C19H35N2O8PRS + Nicotinamide adenine dinucleotide_C21H26N7O14P2  (4)
   Genes: fabI [b1288]

506. Octanoyl-ACP(n-C8:0ACP)+H2OH2O=>H++Octanoate(n-C8:0)+Acylcarrierprotein, EC 3.1.2.21
   Octanoyl-ACP (n-C8:0ACP)_C19H35N2O8PRS + H2O H2O_H2O → H+_H + Octanoate (n-C8:0)_C8H15O2 + Acyl carrier protein_C11H21N2O7PRS  (4)
   Genes: acpH [b0404]

507. H++Flavodoxinreduced+ATPC10H12N5O13P3=>DATPC10H12N5O12P3+H2OH2O+Flavodoxinsemioxidized
   2 H+_H + 2 Flavodoxin reduced_XH + ATP C10H12N5O13P3_C10H12N5O13P3 → DATP C10H12N5O12P3_C10H12N5O12P3 + H2O H2O_H2O + 2 Flavodoxin semi oxidized_XH  (4)
   Genes: fpr [b3924]

508. DATPC10H12N5O12P3+H2OH2O=>Diphosphate+H++DAMPC10H12N5O6P, EC 3.6.1.9, 3.6.1.19
   DATP C10H12N5O12P3_C10H12N5O12P3 + H2O H2O_H2O → Diphosphate_HO7P2 + H+_H + DAMP C10H12N5O6P_C10H12N5O6P  (4)
   Genes: nudB [b1865]

509. ATPC10H12N5O13P3+DAMPC10H12N5O6P<=>DADPC10H12N5O9P2+ADPC10H12N5O10P2, EC 2.7.4.3, 2.7.4.11, 2.7.4.13
   ATP C10H12N5O13P3_C10H12N5O13P3 + DAMP C10H12N5O6P_C10H12N5O6P ⇌ DADP C10H12N5O9P2_C10H12N5O9P2 + ADP C10H12N5O10P2_C10H12N5O10P2  (4)
   Genes: adk [b0474]

510. ATPC10H12N5O13P3+DADPC10H12N5O9P2<=>DATPC10H12N5O12P3+ADPC10H12N5O10P2, EC 2.7.4.6
   ATP C10H12N5O13P3_C10H12N5O13P3 + DADP C10H12N5O9P2_C10H12N5O9P2 ⇌ DATP C10H12N5O12P3_C10H12N5O12P3 + ADP C10H12N5O10P2_C10H12N5O10P2  (4)
   Genes: adk [b0474]

511. DATPC10H12N5O12P3+H++H2OH2O=>Ammonium+DITP(4-)
   DATP C10H12N5O12P3_C10H12N5O12P3 + H+_H + H2O H2O_H2O → Ammonium_H4N + DITP(4-)_C10H11N4O13P3  (4)
   Genes: none (spontaneous)

512. H2OH2O+DITP(4-)=>DIDP;2'-deoxyinosine-5'-diphosphate(3-)+H++Phosphate
   H2O H2O_H2O + DITP(4-)_C10H11N4O13P3 → DIDP; 2'-deoxyinosine-5'-diphosphate(3-)_C10H11N4O10P2 + H+_H + Phosphate_HO4P  (4)
   Genes: yjjX [b4394]

513. H++Nicotinamideadeninedinucleotide-reduced+Flavinadeninedinucleotideoxidized=>Flavinadeninedinucleotidereduced+Nicotinamideadeninedinucleotide, EC 1.5.1.45, 1.5.1.36, 1.5.1.37
   H+_H + Nicotinamide adenine dinucleotide - reduced_C21H27N7O14P2 + Flavin adenine dinucleotide oxidized_C27H31N9O15P2 → Flavin adenine dinucleotide reduced_C27H33N9O15P2 + Nicotinamide adenine dinucleotide_C21H26N7O14P2  (4)
   Genes: fre [b3844]

514. Myristoyl-ACP(n-C14:0ACP)+H++Phosphate=>Tetradecanoyl-phosphate(n-C14:0)+Acylcarrierprotein
   Myristoyl-ACP (n-C14:0ACP)_C25H47N2O8PRS + H+_H + Phosphate_HO4P → Tetradecanoyl-phosphate (n-C14:0)_C14H28O5P + Acyl carrier protein_C11H21N2O7PRS  (4)
   Genes: acpP [b1094]

515. Tetradecanoyl-phosphate(n-C14:0)+H2OH2O=>H++Phosphate+Tetradecanoate(n-C14:0)
   Tetradecanoyl-phosphate (n-C14:0)_C14H28O5P + H2O H2O_H2O → 2 H+_H + Phosphate_HO4P + Tetradecanoate (n-C14:0)_C14H27O2  (4)
   Genes: yccX [b0968]

516. H++Phosphate+Cis-tetradec-7-enoyl-[acyl-carrierprotein](n-C14:1)=>Tetradecanoyl-phosphate(n-C14:1)+Acylcarrierprotein
   H+_H + Phosphate_HO4P + Cis-tetradec-7-enoyl-[acyl-carrier protein] (n-C14:1)_C25H45N2O8PRS → Tetradecanoyl-phosphate (n-C14:1)_C14H26O5P + Acyl carrier protein_C11H21N2O7PRS  (4)
   Genes: acpP [b1094]

517. Tetradecanoyl-phosphate(n-C14:1)+H2OH2O=>H++Phosphate+Tetradecenoate(n-C14:1)
   Tetradecanoyl-phosphate (n-C14:1)_C14H26O5P + H2O H2O_H2O → 2 H+_H + Phosphate_HO4P + Tetradecenoate (n-C14:1)_C14H25O2  (4)
   Genes: yccX [b0968]

518. H++ATPC10H12N5O13P3+D-Glycero-D-manno-heptose1-phosphate=>Diphosphate+ADP-D-glycero-D-manno-heptose, EC 2.7.7.70
   H+_H + ATP C10H12N5O13P3_C10H12N5O13P3 + D-Glycero-D-manno-heptose 1-phosphate_C7H13O10P → Diphosphate_HO7P2 + ADP-D-glycero-D-manno-heptose_C17H25N5O16P2  (4)
   Genes: hldE [b3052]

519. ADP-D-glycero-D-manno-heptose=>ADP-L-glycero-D-manno-heptose, EC 5.1.3.20
   ADP-D-glycero-D-manno-heptose_C17H25N5O16P2 → ADP-L-glycero-D-manno-heptose_C17H25N5O16P2  (4)
   Genes: rfaD [b3619]

520. Glucosyl-glucosyl-galactosyl-glucosyl-innercoreoligosaccharidelipidA+ADP-L-glycero-D-manno-heptose=>H++CoreoligosaccharidelipidA+ADPC10H12N5O10P2, EC 2.4.1.56
   Glucosyl-glucosyl-galactosyl-glucosyl-inner core oligosaccharide lipid A_C169H291N2O94P4 + ADP-L-glycero-D-manno-heptose_C17H25N5O16P2 → H+_H + Core oligosaccharide lipid A_C176H303N2O100P4 + ADP C10H12N5O10P2_C10H12N5O10P2  (4)
   Genes: waaU [b3623]

521. Nicotinamideadeninedinucleotidephosphate+L-Homoserine<=>L-Aspartate4-semialdehyde+H++Nicotinamideadeninedinucleotidephosphate-reduced, EC 1.1.1.3
   Nicotinamide adenine dinucleotide phosphate_C21H25N7O17P3 + L-Homoserine_C4H9NO3 ⇌ L-Aspartate 4-semialdehyde_C4H7NO3 + H+_H + Nicotinamide adenine dinucleotide phosphate - reduced_C21H26N7O17P3  (4)
   Genes: metL [b3940]

522. H++Cis-hexadec-9-enoyl-[acyl-carrierprotein](n-C16:1)+Phosphate=>Hexadecanoyl-phosphate(n-C16:1)+Acylcarrierprotein
   H+_H + Cis-hexadec-9-enoyl-[acyl-carrier protein] (n-C16:1)_C27H49N2O8PRS + Phosphate_HO4P → Hexadecanoyl-phosphate (n-C16:1)_C16H30O5P + Acyl carrier protein_C11H21N2O7PRS  (4)
   Genes: acpP [b1094]

523. Hexadecanoyl-phosphate(n-C16:1)+H2OH2O=>Hexadecenoate(n-C16:1)+H++Phosphate
   Hexadecanoyl-phosphate (n-C16:1)_C16H30O5P + H2O H2O_H2O → Hexadecenoate (n-C16:1)_C16H29O2 + 2 H+_H + Phosphate_HO4P  (4)
   Genes: yccX [b0968]

524. H++Phosphate+Palmitoyl-ACP(n-C16:0ACP)=>Hexadecanoyl-phosphate(n-C16:0)+Acylcarrierprotein
   H+_H + Phosphate_HO4P + Palmitoyl-ACP (n-C16:0ACP)_C27H51N2O8PRS → Hexadecanoyl-phosphate (n-C16:0)_C16H32O5P + Acyl carrier protein_C11H21N2O7PRS  (4)
   Genes: acpP [b1094]

525. H2OH2O+Hexadecanoyl-phosphate(n-C16:0)=>Hexadecanoate(n-C16:0)+H++Phosphate
   H2O H2O_H2O + Hexadecanoyl-phosphate (n-C16:0)_C16H32O5P → Hexadecanoate (n-C16:0)_C16H31O2 + 2 H+_H + Phosphate_HO4P  (4)
   Genes: yccX [b0968]

526. H++Nitricoxide+Nicotinamideadeninedinucleotide-reduced=>Nicotinamideadeninedinucleotide+H2OH2O+Nitrousoxide, EC 1.7.1.14
   H+_H + 2 Nitric oxide_NO + Nicotinamide adenine dinucleotide - reduced_C21H27N7O14P2 → Nicotinamide adenine dinucleotide_C21H26N7O14P2 + H2O H2O_H2O + Nitrous oxide_N2O  (4)
   Genes: norW [b2711]

527. 5,6-dihydrouracil+Nicotinamideadeninedinucleotide<=>H++Uracil+Nicotinamideadeninedinucleotide-reduced, EC 1.3.1.1
   5,6-dihydrouracil_C4H6N2O2 + Nicotinamide adenine dinucleotide_C21H26N7O14P2 ⇌ H+_H + Uracil_C4H4N2O2 + Nicotinamide adenine dinucleotide - reduced_C21H27N7O14P2  (4)
   Genes: preA [b2147]

528. H++H2OH2O+Adenosine=>Ammonium+Inosine, EC 3.5.4.4
   H+_H + H2O H2O_H2O + Adenosine_C10H13N5O4 → Ammonium_H4N + Inosine_C10H12N4O5  (4)
   Genes: add [b1623]

529. Inosine+H2OH2O=>Hypoxanthine+D-Ribose, EC 3.2.2.8, 3.2.2.1, 3.2.2.2
   Inosine_C10H12N4O5 + H2O H2O_H2O → Hypoxanthine_C5H4N4O + D-Ribose_C5H10O5  (4)
   Genes: rihC [b0030]

530. Nicotinamideadeninedinucleotide+D-Erythrose4-phosphate+H2OH2O<=>H++Nicotinamideadeninedinucleotide-reduced+4-Phospho-D-erythronate, EC 1.2.1.72
   Nicotinamide adenine dinucleotide_C21H26N7O14P2 + D-Erythrose 4-phosphate_C4H7O7P + H2O H2O_H2O ⇌ 2 H+_H + Nicotinamide adenine dinucleotide - reduced_C21H27N7O14P2 + 4-Phospho-D-erythronate_C4H6O8P  (4)
   Genes: epd [b2927]

531. Nicotinamideadeninedinucleotide+4-Phospho-D-erythronate<=>H++2-Oxo-3-hydroxy-4-phosphobutanoate+Nicotinamideadeninedinucleotide-reduced, EC 1.1.1.290
   Nicotinamide adenine dinucleotide_C21H26N7O14P2 + 4-Phospho-D-erythronate_C4H6O8P ⇌ H+_H + 2-Oxo-3-hydroxy-4-phosphobutanoate_C4H4O8P + Nicotinamide adenine dinucleotide - reduced_C21H27N7O14P2  (4)
   Genes: pdxB [b2320]

532. H++3-(3-hydroxy-phenyl)propionate+Nicotinamideadeninedinucleotide-reduced+O2O2=>Nicotinamideadeninedinucleotide+H2OH2O+3-(2,3-Dihydroxyphenyl)propanoate, EC 1.14.13.127
   H+_H + 3-(3-hydroxy-phenyl)propionate_C9H9O3 + Nicotinamide adenine dinucleotide - reduced_C21H27N7O14P2 + O2 O2_O2 → Nicotinamide adenine dinucleotide_C21H26N7O14P2 + H2O H2O_H2O + 3-(2,3-Dihydroxyphenyl)propanoate_C9H9O4  (4)
   Genes: mhpA [b0347]

533. H++H2OH2O+Guanine=>Xanthine+Ammonium, EC 3.5.4.3
   H+_H + H2O H2O_H2O + Guanine_C5H5N5O → Xanthine_C5H4N4O2 + Ammonium_H4N  (4)
   Genes: guaD [b2883]

534. Xanthine+5-Phospho-alpha-D-ribose1-diphosphate=>Diphosphate+Xanthosine5'-phosphate, EC 2.4.2.22, 2.4.2.8
   Xanthine_C5H4N4O2 + 5-Phospho-alpha-D-ribose 1-diphosphate_C5H8O14P3 → Diphosphate_HO7P2 + Xanthosine 5'-phosphate_C10H11N4O9P  (4)
   Genes: gpt [b0238]

535. Xanthosine5'-phosphate+H2OH2O=>Xanthosine+Phosphate, EC 3.1.3.5
   Xanthosine 5'-phosphate_C10H11N4O9P + H2O H2O_H2O → Xanthosine_C10H12N4O6 + Phosphate_HO4P  (4)
   Genes: umpG [b2744]

536. ATPC10H12N5O13P3+Phosphate=>Diphosphate+ADPC10H12N5O10P2
   ATP C10H12N5O13P3_C10H12N5O13P3 + Phosphate_HO4P → Diphosphate_HO7P2 + ADP C10H12N5O10P2_C10H12N5O10P2  (4)
   Genes: ppk [b2501]

537. Phosphate+Maltopentaose<=>Maltotetraose+D-Glucose1-phosphate, EC 2.4.1.1
   Phosphate_HO4P + Maltopentaose_C30H52O26 ⇌ Maltotetraose_C24H42O21 + D-Glucose 1-phosphate_C6H11O9P  (4)
   Genes: malP [b3417]

538. H++ATPC10H12N5O13P3+D-Glucose1-phosphate=>Diphosphate+ADPglucoseC16H23N5O15P2, EC 2.7.7.27
   H+_H + ATP C10H12N5O13P3_C10H12N5O13P3 + D-Glucose 1-phosphate_C6H11O9P → Diphosphate_HO7P2 + ADPglucose C16H23N5O15P2_C16H23N5O15P2  (4)
   Genes: glgC [b3430]

539. ADPglucoseC16H23N5O15P2=>GlycogenC6H10O5+H++ADPC10H12N5O10P2, EC 2.4.1.21
   ADPglucose C16H23N5O15P2_C16H23N5O15P2 → Glycogen C6H10O5_C6H10O5 + H+_H + ADP C10H12N5O10P2_C10H12N5O10P2  (4)
   Genes: glgA [b3429]

540. GlycogenC6H10O5=>Branchingglycogen, EC 2.4.1.18
   Glycogen C6H10O5_C6H10O5 → Branching glycogen_C6H10O5  (4)
   Genes: glgB [b3432]

541. Branchingglycogen=>GlycogenC6H10O5, EC 2.4.1.18
   Branching glycogen_C6H10O5 → Glycogen C6H10O5_C6H10O5  (4)
   Genes: glgX [b3431]

542. H++Pyruvate+Glyceraldehyde3-phosphate=>CO2CO2+1-deoxy-D-xylulose5-phosphate, EC 2.2.1.7
   H+_H + Pyruvate_C3H3O3 + Glyceraldehyde 3-phosphate_C3H5O6P → CO2 CO2_CO2 + 1-deoxy-D-xylulose 5-phosphate_C5H9O7P  (4)
   Genes: dxs [b0420]

543. O-Phospho-4-hydroxy-L-threonine+Nicotinamideadeninedinucleotide+1-deoxy-D-xylulose5-phosphate=>H++Nicotinamideadeninedinucleotide-reduced+H2OH2O+Pyridoxine5'-phosphate+CO2CO2+Phosphate
   O-Phospho-4-hydroxy-L-threonine_C4H8NO7P + Nicotinamide adenine dinucleotide_C21H26N7O14P2 + 1-deoxy-D-xylulose 5-phosphate_C5H9O7P → H+_H + Nicotinamide adenine dinucleotide - reduced_C21H27N7O14P2 + 2 H2O H2O_H2O + Pyridoxine 5'-phosphate_C8H10NO6P + CO2 CO2_CO2 + Phosphate_HO4P  (4)
   Genes: pdxJ [b2564]

544. H++2,3-Dioxo-L-gulonate+Nicotinamideadeninedinucleotide-reduced=>Nicotinamideadeninedinucleotide+3-Dehydro-L-gulonate, EC 1.1.1.130
   H+_H + 2,3-Dioxo-L-gulonate_C6H7O7 + Nicotinamide adenine dinucleotide - reduced_C21H27N7O14P2 → Nicotinamide adenine dinucleotide_C21H26N7O14P2 + 3-Dehydro-L-gulonate_C6H9O7  (4)
   Genes: yiaK [b3575]

545. ATPC10H12N5O13P3+3-Dehydro-L-gulonate=>H++3-keto-L-gulonate-6-phosphate+ADPC10H12N5O10P2, EC 2.7.1.53
   ATP C10H12N5O13P3_C10H12N5O13P3 + 3-Dehydro-L-gulonate_C6H9O7 → H+_H + 3-keto-L-gulonate-6-phosphate_C6H8O10P + ADP C10H12N5O10P2_C10H12N5O10P2  (4)
   Genes: lyxK [b3580]

546. L-Arginine+H+=>Agmatine+CO2CO2, EC 4.1.1.19
   L-Arginine_C6H15N4O2 + H+_H → Agmatine_C5H16N4 + CO2 CO2_CO2  (4)
   Genes: adiA [b4117]

547. H2OH2O+Agmatine=>UreaCH4N2O+Putrescine, EC 3.5.3.11
   H2O H2O_H2O + Agmatine_C5H16N4 → Urea CH4N2O_CH4N2O + Putrescine_C4H14N2  (4)
   Genes: speB [b2937]

548. S-Adenosylmethioninamine+Putrescine=>H++5-Methylthioadenosine+Spermidine, EC 2.5.1.16
   S-Adenosylmethioninamine_C14H24N6O3S + Putrescine_C4H14N2 → H+_H + 5-Methylthioadenosine_C11H15N5O3S + Spermidine_C7H22N3  (4)
   Genes: speE [b0121]

549. 6,7-Dihydropteridine+H++Nicotinamideadeninedinucleotidephosphate-reduced=>Nicotinamideadeninedinucleotidephosphate+5,6,7,8-tetrahydropteridine, EC 1.5.1.34
   6,7-Dihydropteridine_C6H6N4 + 3 H+_H + Nicotinamide adenine dinucleotide phosphate - reduced_C21H26N7O17P3 → Nicotinamide adenine dinucleotide phosphate_C21H25N7O17P3 + 5,6,7,8-tetrahydropteridine_C6H10N4  (4)
   Genes: nfsB [b0578]

550. H++Curcumin+Nicotinamideadeninedinucleotidephosphate-reduced=>Nicotinamideadeninedinucleotidephosphate+Dihydrocurcumin
   H+_H + Curcumin_C21H20O6 + Nicotinamide adenine dinucleotide phosphate - reduced_C21H26N7O17P3 → Nicotinamide adenine dinucleotide phosphate_C21H25N7O17P3 + Dihydrocurcumin_C21H22O6  (4)
   Genes: curA [b1449]

551. H++Nicotinamideadeninedinucleotidephosphate-reduced+Dihydrocurcumin=>Nicotinamideadeninedinucleotidephosphate+Tetrahydrocurcumin
   H+_H + Nicotinamide adenine dinucleotide phosphate - reduced_C21H26N7O17P3 + Dihydrocurcumin_C21H22O6 → Nicotinamide adenine dinucleotide phosphate_C21H25N7O17P3 + Tetrahydrocurcumin_C21H24O6  (4)
   Genes: curA [b1449]

552. H++Nicotinamideadeninedinucleotidephosphate-reduced+Glyoxylate=>Nicotinamideadeninedinucleotidephosphate+GlycolateC2H3O3, EC 1.1.1.79
   H+_H + Nicotinamide adenine dinucleotide phosphate - reduced_C21H26N7O17P3 + Glyoxylate_C2H1O3 → Nicotinamide adenine dinucleotide phosphate_C21H25N7O17P3 + Glycolate C2H3O3_C2H3O3  (4)
   Genes: ghrA [b1033]

553. Ubiquinone-8+GlycolateC2H3O3=>Ubiquinol-8+Glyoxylate
   Ubiquinone-8_C49H74O4 + Glycolate C2H3O3_C2H3O3 → Ubiquinol-8_C49H76O4 + Glyoxylate_C2H1O3  (4)
   Genes: glcD [b2979]

554. H2OH2O+Acetyl-CoA+Glyoxylate=>L-Malate+H++CoenzymeA, EC 2.3.3.9
   H2O H2O_H2O + Acetyl-CoA_C23H34N7O17P3S + Glyoxylate_C2H1O3 → L-Malate_C4H4O5 + H+_H + Coenzyme A_C21H32N7O16P3S  (4)
   Genes: aceB [b4014]

555. L-Methionine+Acetyl-CoA<=>H++CoenzymeA+N-Acetylmethionine
   L-Methionine_C5H11NO2S + Acetyl-CoA_C23H34N7O17P3S ⇌ H+_H + Coenzyme A_C21H32N7O16P3S + N-Acetylmethionine_C7H12NO3S  (4)
   Genes: mnaT [b1448]

556. D-Glucose+Acetyl-CoA<=>CoenzymeA+6-Acetyl-D-glucose, EC 2.3.1.79
   D-Glucose_C6H12O6 + Acetyl-CoA_C23H34N7O17P3S ⇌ Coenzyme A_C21H32N7O16P3S + 6-Acetyl-D-glucose_C8H14O7  (4)
   Genes: maa [b0459]

557. 2-Oxobutanoate+CoenzymeA=>Propanoyl-CoA+Formate, EC 2.3.1.54
   2-Oxobutanoate_C4H5O3 + Coenzyme A_C21H32N7O16P3S → Propanoyl-CoA_C24H36N7O17P3S + Formate_CH1O2  (4)
   Genes: pflA [b0902]

558. Propanoyl-CoA+Phosphate=>CoenzymeA+Propanoylphosphate, EC 2.3.1.222, 2.3.1.8
   Propanoyl-CoA_C24H36N7O17P3S + Phosphate_HO4P → Coenzyme A_C21H32N7O16P3S + Propanoyl phosphate_C3H5O5P  (4)
   Genes: pta [b2297]

559. CoenzymeA+Pyruvate+Flavodoxinsemioxidized<=>H++Flavodoxinreduced+CO2CO2+Acetyl-CoA
   Coenzyme A_C21H32N7O16P3S + Pyruvate_C3H3O3 + 2 Flavodoxin semi oxidized_XH ⇌ H+_H + 2 Flavodoxin reduced_XH + CO2 CO2_CO2 + Acetyl-CoA_C23H34N7O17P3S  (4)
   Genes: ydbK [b1378]

560. ATPC10H12N5O13P3+Acetyl-CoA+Bicarbonate=>H++MalonylCoAC24H33N7O19P3S+Phosphate+ADPC10H12N5O10P2, EC 6.4.1.2
   ATP C10H12N5O13P3_C10H12N5O13P3 + Acetyl-CoA_C23H34N7O17P3S + Bicarbonate_CHO3 → H+_H + Malonyl CoA C24H33N7O19P3S_C24H33N7O19P3S + Phosphate_HO4P + ADP C10H12N5O10P2_C10H12N5O10P2  (4)
   Genes: accD [b2316]

561. H++Nicotinamideadeninedinucleotide-reduced+Glyoxylate=>Nicotinamideadeninedinucleotide+GlycolateC2H3O3, EC 1.1.1.29, 1.1.1.79, 1.1.1.26
   H+_H + Nicotinamide adenine dinucleotide - reduced_C21H27N7O14P2 + Glyoxylate_C2H1O3 → Nicotinamide adenine dinucleotide_C21H26N7O14P2 + Glycolate C2H3O3_C2H3O3  (4)
   Genes: ghrB [b3553]

562. Menaquinone8+GlycolateC2H3O3=>Menaquinol8+Glyoxylate
   Menaquinone 8_C51H72O2 + Glycolate C2H3O3_C2H3O3 → Menaquinol 8_C51H74O2 + Glyoxylate_C2H1O3  (4)
   Genes: glcD [b2979]

563. Menaquinol8+Dimethylsulfoxide=>Menaquinone8+H2OH2O+Dimethylsulfide
   Menaquinol 8_C51H74O2 + Dimethyl sulfoxide_C2H6OS → Menaquinone 8_C51H72O2 + H2O H2O_H2O + Dimethyl sulfide_C2H6S  (4)
   Genes: ynfG [b1589]

564. L-Malate+Menaquinone8=>Menaquinol8+Oxaloacetate
   L-Malate_C4H4O5 + Menaquinone 8_C51H72O2 → Menaquinol 8_C51H74O2 + Oxaloacetate_C4H2O5  (4)
   Genes: mqo [b2210]

565. H++Menaquinol8+TrimethylamineN-oxide=>Menaquinone8+H2OH2O+Trimethylamine
   H+_H + Menaquinol 8_C51H74O2 + Trimethylamine N-oxide_C3H9NO → Menaquinone 8_C51H72O2 + H2O H2O_H2O + Trimethylamine_C3H10N  (4)
   Genes: dmsB [b0895]

566. Menaquinone8+(S)-Dihydroorotate=>OrotateC5H3N2O4+Menaquinol8
   Menaquinone 8_C51H72O2 + (S)-Dihydroorotate_C5H5N2O4 → Orotate C5H3N2O4_C5H3N2O4 + Menaquinol 8_C51H74O2  (4)
   Genes: pyrD [b0945]

567. Fumarate+Menaquinol8=>Menaquinone8+Succinate
   Fumarate_C4H2O4 + Menaquinol 8_C51H74O2 → Menaquinone 8_C51H72O2 + Succinate_C4H4O4  (4)
   Genes: frdC [b4152]

568. Menaquinone8+L-Lactate=>Menaquinol8+Pyruvate, EC 1.1.2.3
   Menaquinone 8_C51H72O2 + L-Lactate_C3H5O3 → Menaquinol 8_C51H74O2 + Pyruvate_C3H3O3  (4)
   Genes: ykgE [b0306]

569. Pyruvate+ATPC10H12N5O13P3+H2OH2O=>AMPC10H12N5O7P+H++Phosphoenolpyruvate+Phosphate, EC 2.7.9.2
   Pyruvate_C3H3O3 + ATP C10H12N5O13P3_C10H12N5O13P3 + H2O H2O_H2O → AMP C10H12N5O7P_C10H12N5O7P + 2 H+_H + Phosphoenolpyruvate_C3H2O6P + Phosphate_HO4P  (4)
   Genes: ppsA [b1702]

570. H++Molybdopterin+ATPC10H12N5O13P3=>Diphosphate+Adenylatedmolybdopterin, EC 2.7.7.75
   H+_H + Molybdopterin_C10H10N5O6PS2Cu + ATP C10H12N5O13P3_C10H12N5O13P3 → Diphosphate_HO7P2 + Adenylated molybdopterin_C20H22N10O12P2S2Cu  (4)
   Genes: mog [b0009]

571. Tungstenbindingcofactor+Adenylatedmolybdopterin=>AMPC10H12N5O7P+Tungstenbispterincofactor+Copper
   Tungsten binding cofactor_C10H10N5O8PS2W + Adenylated molybdopterin_C20H22N10O12P2S2Cu → AMP C10H12N5O7P_C10H12N5O7P + Tungsten bispterin cofactor_C20H20N10O13P2S4W + Copper_Cu  (4)
   Genes: moeA [b0827]

572. H++Tungstenbispterincofactor+GTPC10H12N5O14P3=>Diphosphate+Tungstenbispterincofactormono-guaninedinucleotide
   H+_H + Tungsten bispterin cofactor_C20H20N10O13P2S4W + GTP C10H12N5O14P3_C10H12N5O14P3 → Diphosphate_HO7P2 + Tungsten bispterin cofactor mono-guanine dinucleotide_C30H32N15O20P3S4W  (4)
   Genes: mobA [b3857]

573. Tungstenbispterincofactormono-guaninedinucleotide+H++GTPC10H12N5O14P3=>Diphosphate+Tungstenbispterincofactorguaninedinucleotide
   Tungsten bispterin cofactor mono-guanine dinucleotide_C30H32N15O20P3S4W + H+_H + GTP C10H12N5O14P3_C10H12N5O14P3 → Diphosphate_HO7P2 + Tungsten bispterin cofactor guanine dinucleotide_C40H44N20O27P4S4W  (4)
   Genes: mobA [b3857]

574. Molybdenumcofactor+Adenylatedmolybdopterin=>AMPC10H12N5O7P+Bis-molybdenumcofactor+Copper
   Molybdenum cofactor_C10H10N5O8PS2Mo + Adenylated molybdopterin_C20H22N10O12P2S2Cu → AMP C10H12N5O7P_C10H12N5O7P + Bis-molybdenum cofactor_C20H20N10O13P2S4Mo + Copper_Cu  (4)
   Genes: moeA [b0827]

575. H++Tungstate+Adenylatedmolybdopterin=>AMPC10H12N5O7P+Tungstenbindingcofactor+Copper+H2OH2O
   2 H+_H + Tungstate_O4W1 + Adenylated molybdopterin_C20H22N10O12P2S2Cu → AMP C10H12N5O7P_C10H12N5O7P + Tungsten binding cofactor_C10H10N5O8PS2W + Copper_Cu + H2O H2O_H2O  (4)
   Genes: moeA [b0827]

576. H++Malonyl-[acyl-carrierprotein]=>Acetyl-ACP+CO2CO2, EC 4.1.1.87
   H+_H + Malonyl-[acyl-carrier protein]_C14H22N2O10PRS → Acetyl-ACP_C13H23N2O8PRS + CO2 CO2_CO2  (4)
   Genes: fabB [b2323]

577. Nicotinamideadeninedinucleotide+(R)-2-Hydroxyglutarate<=>H++Nicotinamideadeninedinucleotide-reduced+2-Oxoglutarate
   Nicotinamide adenine dinucleotide_C21H26N7O14P2 + (R)-2-Hydroxyglutarate_C5H6O5 ⇌ H+_H + Nicotinamide adenine dinucleotide - reduced_C21H27N7O14P2 + 2-Oxoglutarate_C5H4O5  (4)
   Genes: serA [b2913]

578. Isocitrate+Nicotinamideadeninedinucleotidephosphate<=>Nicotinamideadeninedinucleotidephosphate-reduced+2-Oxoglutarate+CO2CO2, EC 1.1.1.42
   Isocitrate_C6H5O7 + Nicotinamide adenine dinucleotide phosphate_C21H25N7O17P3 ⇌ Nicotinamide adenine dinucleotide phosphate - reduced_C21H26N7O17P3 + 2-Oxoglutarate_C5H4O5 + CO2 CO2_CO2  (4)
   Genes: icd [b1136]

579. 2-Oxoglutarate+N2-Succinyl-L-ornithine=>L-Glutamate+N2-Succinyl-L-glutamate5-semialdehyde, EC 2.6.1.81
   2-Oxoglutarate_C5H4O5 + N2-Succinyl-L-ornithine_C9H15N2O5 → L-Glutamate_C5H8NO4 + N2-Succinyl-L-glutamate 5-semialdehyde_C9H11NO6  (4)
   Genes: astC [b1748]

580. L-Glutamate+4-Methyl-2-oxopentanoate=>L-Leucine+2-Oxoglutarate, EC 2.6.1.6, 2.6.1.42, 2.6.1.67
   L-Glutamate_C5H8NO4 + 4-Methyl-2-oxopentanoate_C6H9O3 → L-Leucine_C6H13NO2 + 2-Oxoglutarate_C5H4O5  (4)
   Genes: ilvE [b3770]

581. H++Isochorismate+2-Oxoglutarate=>2-succinyl-5-enolpyruvyl-6-hydroxy-3-cyclohexene-1-carboxylate+CO2CO2, EC 2.2.1.9
   H+_H + Isochorismate_C10H8O6 + 2-Oxoglutarate_C5H4O5 → 2-succinyl-5-enolpyruvyl-6-hydroxy-3-cyclohexene-1-carboxylate_C14H13O9 + CO2 CO2_CO2  (4)
   Genes: menD [b2264]

582. 2-succinyl-5-enolpyruvyl-6-hydroxy-3-cyclohexene-1-carboxylate=>2-Succinyl-6-hydroxy-2,4-cyclohexadiene-1-carboxylate+Pyruvate, EC 4.2.99.20
   2-succinyl-5-enolpyruvyl-6-hydroxy-3-cyclohexene-1-carboxylate_C14H13O9 → 2-Succinyl-6-hydroxy-2,4-cyclohexadiene-1-carboxylate_C11H10O6 + Pyruvate_C3H3O3  (4)
   Genes: menH [b2263]

583. 2-Succinyl-6-hydroxy-2,4-cyclohexadiene-1-carboxylate=>O-Succinylbenzoate+H2OH2O, EC 4.2.1.113
   2-Succinyl-6-hydroxy-2,4-cyclohexadiene-1-carboxylate_C11H10O6 → O-Succinylbenzoate_C11H8O5 + H2O H2O_H2O  (4)
   Genes: menC [b2261]

584. Pyruvate+H2OH2O+Ubiquinone-8=>Ubiquinol-8+Acetate+CO2CO2
   Pyruvate_C3H3O3 + H2O H2O_H2O + Ubiquinone-8_C49H74O4 → Ubiquinol-8_C49H76O4 + Acetate_C2H3O2 + CO2 CO2_CO2  (4)
   Genes: poxB [b0871]

585. 2-Dehydro-3-deoxy-D-galactonate6-phosphate<=>Pyruvate+Glyceraldehyde3-phosphate, EC 4.1.2.21, 4.1.2.55
   2-Dehydro-3-deoxy-D-galactonate 6-phosphate_C6H8O9P ⇌ Pyruvate_C3H3O3 + Glyceraldehyde 3-phosphate_C3H5O6P  (4)
   Genes: dgoA [b4477]

586. Alpha-D-Ribose5-phosphate+D-Xylulose5-phosphate<=>Sedoheptulose7-phosphate+Glyceraldehyde3-phosphate, EC 2.2.1.1
   Alpha-D-Ribose 5-phosphate_C5H9O8P + D-Xylulose 5-phosphate_C5H9O8P ⇌ Sedoheptulose 7-phosphate_C7H13O10P + Glyceraldehyde 3-phosphate_C3H5O6P  (4)
   Genes: tktA [b2935]

587. Sedoheptulose7-phosphate=>D-Glycero-D-manno-heptose7-phosphate, EC 5.3.1.28
   Sedoheptulose 7-phosphate_C7H13O10P → D-Glycero-D-manno-heptose 7-phosphate_C7H13O10P  (4)
   Genes: gmhA [b0222]

588. D-Glycero-D-manno-heptose7-phosphate+ATPC10H12N5O13P3=>H++ADPC10H12N5O10P2+D-Glycero-D-manno-heptose1,7-bisphosphate
   D-Glycero-D-manno-heptose 7-phosphate_C7H13O10P + ATP C10H12N5O13P3_C10H12N5O13P3 → H+_H + ADP C10H12N5O10P2_C10H12N5O10P2 + D-Glycero-D-manno-heptose 1,7-bisphosphate_C7H12O13P2  (4)
   Genes: hldE [b3052]

589. H2OH2O+D-Glycero-D-manno-heptose1,7-bisphosphate=>D-Glycero-D-manno-heptose1-phosphate+Phosphate
   H2O H2O_H2O + D-Glycero-D-manno-heptose 1,7-bisphosphate_C7H12O13P2 → D-Glycero-D-manno-heptose 1-phosphate_C7H13O10P + Phosphate_HO4P  (4)
   Genes: gmhB [b0200]

590. Maltohexaose+Phosphate<=>D-Glucose1-phosphate+Maltopentaose, EC 2.4.1.1
   Maltohexaose_C36H62O31 + Phosphate_HO4P ⇌ D-Glucose 1-phosphate_C6H11O9P + Maltopentaose_C30H52O26  (4)
   Genes: malP [b3417]

591. Phosphate+Maltoheptaose<=>Maltohexaose+D-Glucose1-phosphate, EC 2.4.1.1
   Phosphate_HO4P + Maltoheptaose_C42H72O36 ⇌ Maltohexaose_C36H62O31 + D-Glucose 1-phosphate_C6H11O9P  (4)
   Genes: malP [b3417]

592. D-Glucose1-phosphate<=>D-Glucose6-phosphate, EC 5.4.2.8, 5.4.2.2, 5.4.2.5
   D-Glucose 1-phosphate_C6H11O9P ⇌ D-Glucose 6-phosphate_C6H11O9P  (4)
   Genes: yqaB [b2690]

593. D-Glucose6-phosphate+H2OH2O=>D-Glucose+Phosphate, EC 3.1.3.9, 3.1.3.58
   D-Glucose 6-phosphate_C6H11O9P + H2O H2O_H2O → D-Glucose_C6H12O6 + Phosphate_HO4P  (4)
   Genes: ybiV [b0822]

594. D-Glucose<=>D-Fructose, EC 5.3.1.5
   D-Glucose_C6H12O6 ⇌ D-Fructose_C6H12O6  (4)
   Genes: xylA [b3565]

595. Nicotinamideadeninedinucleotidephosphate+Phosphate+N-Acetyl-L-glutamate5-semialdehyde<=>H++N-Acetyl-L-glutamyl5-phosphate+Nicotinamideadeninedinucleotidephosphate-reduced, EC 1.2.1.38
   Nicotinamide adenine dinucleotide phosphate_C21H25N7O17P3 + Phosphate_HO4P + N-Acetyl-L-glutamate 5-semialdehyde_C7H10NO4 ⇌ H+_H + N-Acetyl-L-glutamyl 5-phosphate_C7H9NO8P + Nicotinamide adenine dinucleotide phosphate - reduced_C21H26N7O17P3  (4)
   Genes: argC [b3958]

596. GDPC10H12N5O11P2+H++D-Mannose1-phosphate=>GDP-D-mannose+Phosphate, EC 2.7.7.22
   GDP C10H12N5O11P2_C10H12N5O11P2 + H+_H + D-Mannose 1-phosphate_C6H11O9P → GDP-D-mannose_C16H23N5O16P2 + Phosphate_HO4P  (4)
   Genes: cpsB [b2049]

597. GDP-D-mannose+H2OH2O=>H++D-Mannose1-phosphate+GMPC10H12N5O8P, EC 3.6.1.21
   GDP-D-mannose_C16H23N5O16P2 + H2O H2O_H2O → 2 H+_H + D-Mannose 1-phosphate_C6H11O9P + GMP C10H12N5O8P_C10H12N5O8P  (4)
   Genes: nudK [b2467]

598. H++Nicotinamideadeninedinucleotidephosphate-reduced+Flavinadeninedinucleotideoxidized=>Nicotinamideadeninedinucleotidephosphate+Flavinadeninedinucleotidereduced, EC 1.5.1.30, 1.5.1.45
   H+_H + Nicotinamide adenine dinucleotide phosphate - reduced_C21H26N7O17P3 + Flavin adenine dinucleotide oxidized_C27H31N9O15P2 → Nicotinamide adenine dinucleotide phosphate_C21H25N7O17P3 + Flavin adenine dinucleotide reduced_C27H33N9O15P2  (4)
   Genes: cysJ [b2764]

599. H++2,5-diketo-D-gluconate+Nicotinamideadeninedinucleotidephosphate-reduced=>Nicotinamideadeninedinucleotidephosphate+5-Dehydro-D-gluconate, EC 1.1.1.215
   H+_H + 2,5-diketo-D-gluconate_C6H7O7 + Nicotinamide adenine dinucleotide phosphate - reduced_C21H26N7O17P3 → Nicotinamide adenine dinucleotide phosphate_C21H25N7O17P3 + 5-Dehydro-D-gluconate_C6H9O7  (4)
   Genes: ghrB [b3553]

600. H++Nicotinamideadeninedinucleotidephosphate-reduced+5-Dehydro-D-gluconate=>Nicotinamideadeninedinucleotidephosphate+L-Idonate, EC 1.1.1.264
   H+_H + Nicotinamide adenine dinucleotide phosphate - reduced_C21H26N7O17P3 + 5-Dehydro-D-gluconate_C6H9O7 → Nicotinamide adenine dinucleotide phosphate_C21H25N7O17P3 + L-Idonate_C6H11O7  (4)
   Genes: idnD [b4267]

601. H++2,5-diketo-D-gluconate+Nicotinamideadeninedinucleotide-reduced=>Nicotinamideadeninedinucleotide+5-Dehydro-D-gluconate
   H+_H + 2,5-diketo-D-gluconate_C6H7O7 + Nicotinamide adenine dinucleotide - reduced_C21H27N7O14P2 → Nicotinamide adenine dinucleotide_C21H26N7O14P2 + 5-Dehydro-D-gluconate_C6H9O7  (4)
   Genes: ghrB [b3553]

602. H++ATPC10H12N5O13P3=>P1,P4-Bis(5'-adenosyl)tetraphosphate+Diphosphate, EC 2.7.7
   H+_H + 2 ATP C10H12N5O13P3_C10H12N5O13P3 → P1,P4-Bis(5'-adenosyl) tetraphosphate_C20H24N10O19P4 + Diphosphate_HO7P2  (4)
   Genes: lysU [b4129]

603. P1,P4-Bis(5'-adenosyl)tetraphosphate+H2OH2O=>H++ADPC10H12N5O10P2, EC 3.6.1.41
   P1,P4-Bis(5'-adenosyl) tetraphosphate_C20H24N10O19P4 + H2O H2O_H2O → 2 H+_H + 2 ADP C10H12N5O10P2_C10H12N5O10P2  (4)
   Genes: apaH [b0049]

604. H++Prephenate=>H2OH2O+CO2CO2+Phenylpyruvate, EC 4.2.1.51, 4.2.1.91
   H+_H + Prephenate_C10H8O6 → H2O H2O_H2O + CO2 CO2_CO2 + Phenylpyruvate_C9H7O3  (4)
   Genes: pheA [b2599]

605. 2-Oxoglutarate+L-Phenylalanine<=>L-Glutamate+Phenylpyruvate, EC 2.6.1.5, 2.6.1.1, 2.6.1.57, 2.6.1.9
   2-Oxoglutarate_C5H4O5 + L-Phenylalanine_C9H11NO2 ⇌ L-Glutamate_C5H8NO4 + Phenylpyruvate_C9H7O3  (4)
   Genes: tyrB [b4054]

606. N2-Acetyl-L-ornithine+2-Oxoglutarate<=>L-Glutamate+N-Acetyl-L-glutamate5-semialdehyde, EC 2.6.1.11
   N2-Acetyl-L-ornithine_C7H14N2O3 + 2-Oxoglutarate_C5H4O5 ⇌ L-Glutamate_C5H8NO4 + N-Acetyl-L-glutamate 5-semialdehyde_C7H10NO4  (4)
   Genes: astC [b1748]

607. D-Glutamate<=>L-Glutamate, EC 5.1.1.3
   D-Glutamate_C5H8NO4 ⇌ L-Glutamate_C5H8NO4  (4)
   Genes: murI [b3967]

608. UDP-4-keto-pyranose+L-Glutamate<=>Uridine5''-diphospho-{beta}-4-deoxy-4-amino-L-arabinose+2-Oxoglutarate, EC 2.6.1.87
   UDP-4-keto-pyranose_C14H18N2O16P2 + L-Glutamate_C5H8NO4 ⇌ Uridine 5''-diphospho-{beta}-4-deoxy-4-amino-L-arabinose_C14H22N3O15P2 + 2-Oxoglutarate_C5H4O5  (4)
   Genes: arnB [b2253]

609. L-Cysteine+2-Oxoglutarate=>L-Glutamate+Mercaptopyruvate, EC 2.6.1.1, 2.6.1.3
   L-Cysteine_C3H7NO2S + 2-Oxoglutarate_C5H4O5 → L-Glutamate_C5H8NO4 + Mercaptopyruvate_C3H3O3S  (4)
   Genes: aspC [b0928]

610. L-Glutamate+Acetyl-CoA=>H++CoenzymeA+N-Acetyl-L-glutamate, EC 2.3.1.1
   L-Glutamate_C5H8NO4 + Acetyl-CoA_C23H34N7O17P3S → H+_H + Coenzyme A_C21H32N7O16P3S + N-Acetyl-L-glutamate_C7H9NO5  (4)
   Genes: argA [b2818]

611. ATPC10H12N5O13P3+N-Acetyl-L-glutamate=>N-Acetyl-L-glutamyl5-phosphate+ADPC10H12N5O10P2, EC 2.7.2.8
   ATP C10H12N5O13P3_C10H12N5O13P3 + N-Acetyl-L-glutamate_C7H9NO5 → N-Acetyl-L-glutamyl 5-phosphate_C7H9NO8P + ADP C10H12N5O10P2_C10H12N5O10P2  (4)
   Genes: argB [b3959]

612. Octanoyl-CoA(n-C8:0CoA)+Acetyl-CoA<=>3-Oxodecanoyl-CoA+CoenzymeA, EC 2.3.1.16, 2.3.1.9
   Octanoyl-CoA (n-C8:0CoA)_C29H46N7O17P3S + Acetyl-CoA_C23H34N7O17P3S ⇌ 3-Oxodecanoyl-CoA_C31H48N7O18P3S + Coenzyme A_C21H32N7O16P3S  (4)
   Genes: fadI [b2342]

613. H++3-Oxodecanoyl-CoA+Nicotinamideadeninedinucleotide-reduced<=>Nicotinamideadeninedinucleotide+(S)-3-Hydroxydecanoyl-CoA, EC 1.1.1.211, 1.1.1.35
   H+_H + 3-Oxodecanoyl-CoA_C31H48N7O18P3S + Nicotinamide adenine dinucleotide - reduced_C21H27N7O14P2 ⇌ Nicotinamide adenine dinucleotide_C21H26N7O14P2 + (S)-3-Hydroxydecanoyl-CoA_C31H50N7O18P3S  (4)
   Genes: fadB [b3846]

614. (S)-3-Hydroxydecanoyl-CoA<=>H2OH2O+Trans-Dec-2-enoyl-CoA, EC 4.2.1.17, 4.2.1.74
   (S)-3-Hydroxydecanoyl-CoA_C31H50N7O18P3S ⇌ H2O H2O_H2O + Trans-Dec-2-enoyl-CoA_C31H48N7O17P3S  (4)
   Genes: fadJ [b2341]

615. Flavinadeninedinucleotideoxidized+Decanoyl-CoA(n-C10:0CoA)<=>Flavinadeninedinucleotidereduced+Trans-Dec-2-enoyl-CoA, EC 1.3.99.3
   Flavin adenine dinucleotide oxidized_C27H31N9O15P2 + Decanoyl-CoA (n-C10:0CoA)_C31H50N7O17P3S ⇌ Flavin adenine dinucleotide reduced_C27H33N9O15P2 + Trans-Dec-2-enoyl-CoA_C31H48N7O17P3S  (4)
   Genes: fadE [b0221]

616. Acetyl-CoA+Hexanoyl-CoA(n-C6:0CoA)<=>3-Oxooctanoyl-CoA+CoenzymeA, EC 2.3.1.9
   Acetyl-CoA_C23H34N7O17P3S + Hexanoyl-CoA (n-C6:0CoA)_C27H42N7O17P3S ⇌ 3-Oxooctanoyl-CoA_C29H44N7O18P3S + Coenzyme A_C21H32N7O16P3S  (4)
   Genes: fadI [b2342]

617. H++3-Oxooctanoyl-CoA+Nicotinamideadeninedinucleotide-reduced<=>(S)-3-Hydroxyoctanoyl-CoA+Nicotinamideadeninedinucleotide, EC 1.1.1.211, 1.1.1.35
   H+_H + 3-Oxooctanoyl-CoA_C29H44N7O18P3S + Nicotinamide adenine dinucleotide - reduced_C21H27N7O14P2 ⇌ (S)-3-Hydroxyoctanoyl-CoA_C29H46N7O18P3S + Nicotinamide adenine dinucleotide_C21H26N7O14P2  (4)
   Genes: fadB [b3846]

618. (S)-3-Hydroxyoctanoyl-CoA<=>H2OH2O+Trans-Oct-2-enoyl-CoA, EC 4.2.1.17, 4.2.1.74
   (S)-3-Hydroxyoctanoyl-CoA_C29H46N7O18P3S ⇌ H2O H2O_H2O + Trans-Oct-2-enoyl-CoA_C29H44N7O17P3S  (4)
   Genes: fadJ [b2341]

619. Flavinadeninedinucleotideoxidized+Octanoyl-CoA(n-C8:0CoA)<=>Flavinadeninedinucleotidereduced+Trans-Oct-2-enoyl-CoA, EC 1.3.3.6, 1.3.8.7, 1.3.8.8, 1.3.99.3
   Flavin adenine dinucleotide oxidized_C27H31N9O15P2 + Octanoyl-CoA (n-C8:0CoA)_C29H46N7O17P3S ⇌ Flavin adenine dinucleotide reduced_C27H33N9O15P2 + Trans-Oct-2-enoyl-CoA_C29H44N7O17P3S  (4)
   Genes: fadE [b0221]

620. Butanoyl-CoA+Acetyl-CoA<=>CoenzymeA+3-Oxohexanoyl-CoA, EC 2.3.1.16, 2.3.1.9
   Butanoyl-CoA_C25H38N7O17P3S + Acetyl-CoA_C23H34N7O17P3S ⇌ Coenzyme A_C21H32N7O16P3S + 3-Oxohexanoyl-CoA_C27H40N7O18P3S  (4)
   Genes: fadI [b2342]

621. H++3-Oxohexanoyl-CoA+Nicotinamideadeninedinucleotide-reduced<=>Nicotinamideadeninedinucleotide+(S)-3-Hydroxyhexanoyl-CoA, EC 1.1.1.211, 1.1.1.35
   H+_H + 3-Oxohexanoyl-CoA_C27H40N7O18P3S + Nicotinamide adenine dinucleotide - reduced_C21H27N7O14P2 ⇌ Nicotinamide adenine dinucleotide_C21H26N7O14P2 + (S)-3-Hydroxyhexanoyl-CoA_C27H42N7O18P3S  (4)
   Genes: fadB [b3846]

622. (S)-3-Hydroxyhexanoyl-CoA<=>Trans-Hex-2-enoyl-CoA+H2OH2O, EC 4.2.1.17, 4.2.1.74
   (S)-3-Hydroxyhexanoyl-CoA_C27H42N7O18P3S ⇌ Trans-Hex-2-enoyl-CoA_C27H40N7O17P3S + H2O H2O_H2O  (4)
   Genes: fadJ [b2341]

623. Flavinadeninedinucleotideoxidized+Hexanoyl-CoA(n-C6:0CoA)<=>Flavinadeninedinucleotidereduced+Trans-Hex-2-enoyl-CoA, EC 1.3.99.3
   Flavin adenine dinucleotide oxidized_C27H31N9O15P2 + Hexanoyl-CoA (n-C6:0CoA)_C27H42N7O17P3S ⇌ Flavin adenine dinucleotide reduced_C27H33N9O15P2 + Trans-Hex-2-enoyl-CoA_C27H40N7O17P3S  (4)
   Genes: fadE [b0221]

624. Acetyl-CoA<=>CoenzymeA+Acetoacetyl-CoA, EC 2.3.1.9
   2 Acetyl-CoA_C23H34N7O17P3S ⇌ Coenzyme A_C21H32N7O16P3S + Acetoacetyl-CoA_C25H36N7O18P3S  (4)
   Genes: atoB [b2224]

625. H++Nicotinamideadeninedinucleotide-reduced+Acetoacetyl-CoA<=>Nicotinamideadeninedinucleotide+(S)-3-Hydroxybutanoyl-CoA, EC 1.1.1.35
   H+_H + Nicotinamide adenine dinucleotide - reduced_C21H27N7O14P2 + Acetoacetyl-CoA_C25H36N7O18P3S ⇌ Nicotinamide adenine dinucleotide_C21H26N7O14P2 + (S)-3-Hydroxybutanoyl-CoA_C25H38N7O18P3S  (4)
   Genes: fadB [b3846]

626. (S)-3-Hydroxybutanoyl-CoA<=>Crotonoyl-CoA+H2OH2O, EC 4.2.1.150, 4.2.1.17, 4.2.1.55
   (S)-3-Hydroxybutanoyl-CoA_C25H38N7O18P3S ⇌ Crotonoyl-CoA_C25H36N7O17P3S + H2O H2O_H2O  (4)
   Genes: fadJ [b2341]

627. Flavinadeninedinucleotidereduced+Crotonoyl-CoA=>Butanoyl-CoA+Flavinadeninedinucleotideoxidized
   Flavin adenine dinucleotide reduced_C27H33N9O15P2 + Crotonoyl-CoA_C25H36N7O17P3S → Butanoyl-CoA_C25H38N7O17P3S + Flavin adenine dinucleotide oxidized_C27H31N9O15P2  (4)
   Genes: ydiO [b1695]

628. Butanoyl-CoA+Flavinadeninedinucleotideoxidized=>Flavinadeninedinucleotidereduced+Crotonoyl-CoA, EC 1.3.8.1, 1.3.3.6, 1.3.8.7, 1.3.99.3
   Butanoyl-CoA_C25H38N7O17P3S + Flavin adenine dinucleotide oxidized_C27H31N9O15P2 → Flavin adenine dinucleotide reduced_C27H33N9O15P2 + Crotonoyl-CoA_C25H36N7O17P3S  (4)
   Genes: fadE [b0221]

629. L-Serine+Acetyl-CoA<=>CoenzymeA+O-Acetyl-L-serine, EC 2.3.1.30
   L-Serine_C3H7NO3 + Acetyl-CoA_C23H34N7O17P3S ⇌ Coenzyme A_C21H32N7O16P3S + O-Acetyl-L-serine_C5H9NO4  (4)
   Genes: cysE [b3607]

630. O-Acetyl-L-serine+Hydrogensulfide=>L-Cysteine+H++Acetate, EC 2.5.1.65, 2.5.1.47
   O-Acetyl-L-serine_C5H9NO4 + Hydrogen sulfide_H2S → L-Cysteine_C3H7NO2S + H+_H + Acetate_C2H3O2  (4)
   Genes: cysM [b2421]

631. L-Cysteine+O-Succinyl-L-homoserine=>L-Cystathionine+H++Succinate, EC 2.5.1.48
   L-Cysteine_C3H7NO2S + O-Succinyl-L-homoserine_C8H12NO6 → L-Cystathionine_C7H14N2O4S + H+_H + Succinate_C4H4O4  (4)
   Genes: metB [b3939]

632. L-Cystathionine+H2OH2O=>Pyruvate+Ammonium+L-Homocysteine, EC 4.4.1.8
   L-Cystathionine_C7H14N2O4S + H2O H2O_H2O → Pyruvate_C3H3O3 + Ammonium_H4N + L-Homocysteine_C4H9NO2S  (4)
   Genes: metC [b3008]

633. L-Homocysteine+S-Methyl-L-methionine=>H++L-Methionine, EC 2.1.1.10
   L-Homocysteine_C4H9NO2S + S-Methyl-L-methionine_C6H14NO2S → H+_H + 2 L-Methionine_C5H11NO2S  (4)
   Genes: mmuM [b0261]

634. H++Phosphoenolpyruvate+ADPC10H12N5O10P2=>Pyruvate+ATPC10H12N5O13P3, EC 2.7.1.40
   H+_H + Phosphoenolpyruvate_C3H2O6P + ADP C10H12N5O10P2_C10H12N5O10P2 → Pyruvate_C3H3O3 + ATP C10H12N5O13P3_C10H12N5O13P3  (4)
   Genes: pykA [b1854]